One subsystem of Path2Models BMID000000142820, a genome-scale metabolic model of Thalassolituus oleivorans MIL-1: 6 reactions and 9 genes.
The model assigns no subsystems; reactions are grouped by the KEGG pathway of their KEGG reaction, so a group may be only a fragment of its pathway. Arrows are two-way because the pipeline did not curate directions.

1. 1D-myo-Inositol 3-phosphate phosphohydrolase, EC 3.1.3.25
   H2O + 1D-myo-inositol 3-phosphate(2-) <=> myo-inositol + phosphate  (intracellular)
   Genes: TOL_RS04545 or TOL_RS16195

2. dTDP-6-deoxy-L-talose:NADP+ 4-oxidoreductase, EC 1.1.1.133, 1.1.1.134
   H(+) + dTDP-4-dehydro-6-deoxy-L-mannose(2-) + NADPH <=> NADP(+) + dTDP-6-deoxy-beta-L-mannose  (intracellular)
   Genes: TOL_RS18125 or rfbD

3. dTDP-4-dehydro-6-deoxy-D-glucose 3,5-epimerase, EC 5.1.3.13
   dTDP-4-dehydro-6-deoxy-L-mannose(2-) <=> dTDP-4-dehydro-6-deoxy-alpha-D-glucose  (intracellular)
   Genes: rfbC

4. dTDPglucose 4,6-hydro-lyase, EC 4.2.1.46
   H2O + dTDP-4-dehydro-6-deoxy-alpha-D-glucose <=> dTDP-alpha-D-glucose  (intracellular)
   Genes: rfbB

5. dTTP:alpha-D-glucose-1-phosphate thymidylyltransferase, EC 2.7.7.24, 2.7.7.33
   H(+) + diphosphate(3-) + dTDP-alpha-D-glucose <=> H(+) + dTTP(3-) + alpha-D-glucose 1-phosphate(2-)  (intracellular)
   Genes: rfbA

6. alpha-D-Glucose 1-phosphate 1,6-phosphomutase, EC 5.4.2.2, 5.4.2.5
   beta-D-glucose 6-phosphate(2-) <=> alpha-D-glucose 1-phosphate(2-)  (intracellular)
   Genes: TOL_RS19200 or pgm

Subsystem: Streptomycin biosynthesis